A KEGG organism pathway
Organism: Mycobacterium avium subsp. paratuberculosis E1 (Prokaryotes > Bacteria > Actinomycetota > Mycobacterium)
The steps and any description are KEGG's general ones. This genome's genes are matched to them by orthology.

## Reaction sequence 1
1) L-Aspartate => 4-Phospho-L-aspartate. ATP + L-Aspartate <=> ADP + 4-Phospho-L-aspartate (R00480, EC 2.7.2.4). Catalysed by aspartate kinase: RC58_17685.
2) 4-Phospho-L-aspartate => L-Aspartate 4-semialdehyde. L-Aspartate 4-semialdehyde + Orthophosphate + NADP+ <=> 4-Phospho-L-aspartate + NADPH + H+ (R02291, EC 1.2.1.11). Catalysed by aspartate-semialdehyde dehydrogenase: RC58_17690.
3) L-Aspartate 4-semialdehyde <=> L-Homoserine. L-Homoserine + NAD+ <=> L-Aspartate 4-semialdehyde + NADH + H+ (R01773, EC 1.1.1.3). Catalysed by homoserine dehydrogenase: RC58_06705. Alternatively: L-Homoserine + NADP+ <=> L-Aspartate 4-semialdehyde + NADPH + H+ (R01775, EC 1.1.1.3). Catalysed by homoserine dehydrogenase: RC58_06705.
4) L-Homoserine => O-Phospho-L-homoserine. ATP + L-Homoserine <=> ADP + O-Phospho-L-homoserine (R01771, EC 2.7.1.39). Catalysed by homoserine kinase: RC58_06715.
5) O-Phospho-L-homoserine => L-Threonine. O-Phospho-L-homoserine + H2O <=> L-Threonine + Orthophosphate (R01466, EC 4.2.3.1). Catalysed by threonine synthase: RC58_06710.

## Reaction sequence 2
1) 3-Phospho-D-glycerate <=> 3-Phosphonooxypyruvate. 3-Phospho-D-glycerate + NAD+ <=> 3-Phosphonooxypyruvate + NADH + H+ (R01513, EC 1.1.1.95). Catalysed by D-3-phosphoglycerate dehydrogenase / 2-oxoglutarate reductase: RC58_03750, RC58_21455.
2) 3-Phosphonooxypyruvate <=> O-Phospho-L-serine. O-Phospho-L-serine + 2-Oxoglutarate <=> 3-Phosphonooxypyruvate + L-Glutamate (R04173, EC 2.6.1.52). Catalysed by phosphoserine aminotransferase: RC58_15055.
3) O-Phospho-L-serine => L-Serine. O-Phospho-L-serine + H2O <=> L-Serine + Orthophosphate (R00582, EC 3.1.3.3). Catalysed by phosphoserine phosphatase: RC58_03450.

## Reaction sequence 3
1) Glycine + Lipoylprotein <=> [Protein]-S8-aminomethyldihydrolipoyllysine + CO2 (R03425, EC 1.4.4.2). Catalysed by glycine cleavage system P protein (glycine dehydrogenase): RC58_11410.
2) [Protein]-S8-aminomethyldihydrolipoyllysine + Tetrahydrofolate <=> Dihydrolipoylprotein + 5,10-Methylenetetrahydrofolate + Ammonia (R04125, EC 2.1.2.10). Catalysed by glycine cleavage system T protein (aminomethyltransferase): RC58_09375.
3) Dihydrolipoylprotein => Lipoylprotein. Dihydrolipoylprotein + NAD+ <=> Lipoylprotein + NADH + H+ (R03815, EC 1.8.1.4). Catalysed by dihydrolipoyl dehydrogenase: RC58_20230.
4) From the substrate of step 2: Glycine + Tetrahydrofolate => Ammonia + 5,10-Methylenetetrahydrofolate. Glycine + Tetrahydrofolate + NAD+ <=> 5,10-Methylenetetrahydrofolate + Ammonia + CO2 + NADH + H+ (R01221, EC 1.4.1.27). Catalysed by glycine cleavage system P protein (glycine dehydrogenase): RC58_11410; dihydrolipoyl dehydrogenase: RC58_20230; glycine cleavage system T protein (aminomethyltransferase): RC58_09375; glycine cleavage system H protein: RC58_11435.

## Reaction sequence 4
1) L-Serine + L-Homocysteine => L-Cystathionine. L-Serine + L-Homocysteine <=> L-Cystathionine + H2O (R01290, EC 4.2.1.22). Catalysed by cystathionine beta-synthase: RC58_14040.
2) L-Cystathionine <=> L-Cysteine. L-Cystathionine + H2O <=> L-Cysteine + Ammonia + 2-Oxobutanoate (R01001, EC 4.4.1.1). Catalysed by cystathionine gamma-lyase: RC58_03650.

## Further reactions
  Glycine <=> L-Serine. 5,10-Methylenetetrahydrofolate + Glycine + H2O <=> Tetrahydrofolate + L-Serine (R00945, EC 2.1.2.1). Catalysed by glycine hydroxymethyltransferase: RC58_05550.
  L-Serine => Pyruvate. L-Serine <=> Pyruvate + Ammonia (R00220, EC 4.3.1.19). Catalysed by threonine dehydratase: RC58_12850.
  Glycine => Glyoxylate. Glycine + H2O + Oxygen <=> Glyoxylate + Ammonia + Hydrogen peroxide (R00366, EC 1.4.3.3). Catalysed by D-amino-acid oxidase: RC58_10995.
  Aminoacetone => Methylglyoxal. Aminoacetone + H2O + Oxygen <=> Methylglyoxal + Ammonia + Hydrogen peroxide (R02529, EC 1.4.3.4). Catalysed by monoamine oxidase: RC58_02720.
  L-Threonine => 2-Oxobutanoate. L-Threonine <=> 2-Oxobutanoate + Ammonia (R00996, EC 4.3.1.19). Catalysed by threonine dehydratase: RC58_12850.
  L-Serine => L-Cysteine. L-Serine + Hydrogen sulfide <=> L-Cysteine + H2O (R00891, EC 4.2.1.22). Catalysed by cystathionine beta-synthase: RC58_14040.
  L-Serine => Phosphatidylserine. CDP-diacylglycerol + L-Serine <=> CMP + Phosphatidylserine (R01800, EC 2.7.8.8). Catalysed by CDP-diacylglycerol---serine O-phosphatidyltransferase: RC58_20095.
  L-Serine => L-Tryptophan. L-Serine + Indoleglycerol phosphate <=> L-Tryptophan + D-Glyceraldehyde 3-phosphate + H2O (R02722, EC 4.2.1.20). Catalysed by tryptophan synthase alpha chain: RC58_12635; tryptophan synthase beta chain: RC58_12640.
  D-Glycerate => 2-Phospho-D-glycerate. D-Glycerate + ATP <=> 2-Phospho-D-glycerate + ADP (R08572, EC 2.7.1.165). Catalysed by glycerate 2-kinase: RC58_09405.
  2-Phospho-D-glycerate <=> 3-Phospho-D-glycerate (R01518, EC 5.4.2.11). Catalysed by 2,3-bisphosphoglycerate-dependent phosphoglycerate mutase: gpmA (RC58_20355).

This pathway is Glycine, serine and threonine metabolism - Mycobacterium avium subsp. paratuberculosis E1.
KEGG pathway mavi00260
Class: Metabolism > Amino acid metabolism

Serine is derived from 3-phospho-D-glycerate, an intermediate of glycolysis, and glycine is derived from serine. Threonine is an essential amino acid, which animals cannot synthesize. In bacteria and plants, threonine is derived from aspartate.

## Modules complete in this genome
  Serine biosynthesis, glycerate-3P => serine (M00020)
  Cysteine biosynthesis, homocysteine + serine => cysteine (M00338)
  Threonine biosynthesis, aspartate => homoserine => threonine (M00018)
  Glycine cleavage system (M00621)
